Microbial metabolism in diverse environments - Acinetobacter nosocomialis (part 1 of 2)
KEGG pathway ano01120
Organism: Acinetobacter nosocomialis (Prokaryotes > Bacteria > other Gammaproteobacteria > Acinetobacter)
Derived from the reference map by orthology, which does not show that the pathway is active here.
Class: Pathway map

## Benzoate degradation, benzoate => catechol / methylbenzoate => methylcatechol (module M00551, complete in this genome)
(1) Benzoate <=> (1R,6S)-1,6-Dihydroxycyclohexa-2,4-diene-1-carboxylate. Benzoate + NADH + H+ + Oxygen <=> (1R,6S)-1,6-Dihydroxycyclohexa-2,4-diene-1-carboxylate + NAD+ (R05621, EC 1.14.12.10). Catalysed by benzoate/toluate 1,2-dioxygenase subunit alpha: RR32_12255; benzoate/toluate 1,2-dioxygenase subunit beta: RR32_12260; benzoate/toluate 1,2-dioxygenase reductase component: RR32_12265.
(2) (1R,6S)-1,6-Dihydroxycyclohexa-2,4-diene-1-carboxylate <=> Catechol. (1R,6S)-1,6-Dihydroxycyclohexa-2,4-diene-1-carboxylate + NAD+ <=> Catechol + NADH + CO2 + H+ (R00813, EC 1.3.1.25). Catalysed by dihydroxycyclohexadiene carboxylate dehydrogenase: RR32_12270.
(3) New starting compound: Toluate <=> cis-1,2-Dihydroxy-4-methylcyclohexa-3,5-diene-1-carboxylate. Toluate + Oxygen + NADH + H+ <=> cis-1,2-Dihydroxy-4-methylcyclohexa-3,5-diene-1-carboxylate + NAD+ (R05290, EC 1.14.12.-). Catalysed by benzoate/toluate 1,2-dioxygenase subunit alpha: RR32_12255; benzoate/toluate 1,2-dioxygenase subunit beta: RR32_12260; benzoate/toluate 1,2-dioxygenase reductase component: RR32_12265.
(4) cis-1,2-Dihydroxy-4-methylcyclohexa-3,5-diene-1-carboxylate <=> 4-Methylcatechol. cis-1,2-Dihydroxy-4-methylcyclohexa-3,5-diene-1-carboxylate + NAD+ <=> 4-Methylcatechol + CO2 + NADH + H+ (R05292, EC 1.3.1.67). Catalysed by dihydroxycyclohexadiene carboxylate dehydrogenase: RR32_12270.
(5) New starting compound: o-Toluate <=> 1,2-Dihydroxy-6-methylcyclohexa-3,5-dienecarboxylate. o-Toluate + Oxygen + NADH + H+ <=> 1,2-Dihydroxy-6-methylcyclohexa-3,5-dienecarboxylate + NAD+ (R05428, EC 1.14.12.-). Catalysed by benzoate/toluate 1,2-dioxygenase subunit alpha: RR32_12255; benzoate/toluate 1,2-dioxygenase subunit beta: RR32_12260; benzoate/toluate 1,2-dioxygenase reductase component: RR32_12265.
(6) 1,2-Dihydroxy-6-methylcyclohexa-3,5-dienecarboxylate <=> 2,3-Dihydroxytoluene. 1,2-Dihydroxy-6-methylcyclohexa-3,5-dienecarboxylate + NAD+ <=> 2,3-Dihydroxytoluene + NADH + CO2 + H+ (R05314, EC 1.3.1.68). Catalysed by dihydroxycyclohexadiene carboxylate dehydrogenase: RR32_12270.
(7) New starting compound: m-Methylbenzoate <=> 1,6-Dihydroxy-5-methylcyclohexa-2,4-dienecarboxylate. m-Methylbenzoate + NADH + Oxygen + H+ <=> 1,6-Dihydroxy-5-methylcyclohexa-2,4-dienecarboxylate + NAD+ (R05665, EC 1.14.12.-). Catalysed by benzoate/toluate 1,2-dioxygenase subunit alpha: RR32_12255; benzoate/toluate 1,2-dioxygenase subunit beta: RR32_12260; benzoate/toluate 1,2-dioxygenase reductase component: RR32_12265.
(8) 1,6-Dihydroxy-5-methylcyclohexa-2,4-dienecarboxylate <=> 2,3-Dihydroxytoluene. 1,6-Dihydroxy-5-methylcyclohexa-2,4-dienecarboxylate + NAD+ <=> 2,3-Dihydroxytoluene + CO2 + NADH + H+ (R05309, EC 1.3.1.-). Catalysed by dihydroxycyclohexadiene carboxylate dehydrogenase: RR32_12270.

## Methylcitrate cycle (module M00982, complete in this genome)
(1) Oxaloacetate + Propanoyl-CoA <=> 2-Methylcitrate. 2-Methylcitrate + CoA <=> Propanoyl-CoA + Oxaloacetate + H2O (R00931, EC 2.3.3.5). Catalysed by 2-methylcitrate synthase: RR32_17655.
(2) 2-Methylcitrate <=> 2-Methyl-trans-aconitate. 2-Methylcitrate <=> 2-Methyl-trans-aconitate + H2O (R11263, EC 4.2.1.117). Catalysed by 2-methylcitrate dehydratase (2-methyl-trans-aconitate forming): RR32_17650.
(3) 2-Methyl-trans-aconitate <=> (Z)-But-2-ene-1,2,3-tricarboxylate (R11264, EC 5.3.3.-). Catalysed by 2-methylaconitate isomerase: RR32_03690.
(4) (Z)-But-2-ene-1,2,3-tricarboxylate <=> (2S,3R)-3-Hydroxybutane-1,2,3-tricarboxylate. (2S,3R)-3-Hydroxybutane-1,2,3-tricarboxylate <=> (Z)-But-2-ene-1,2,3-tricarboxylate + H2O (R04425, EC 4.2.1.99). Catalysed by aconitate hydratase 2 / 2-methylisocitrate dehydratase: RR32_07205; aconitate hydratase A / 2-methylisocitrate dehydratase: RR32_15380.
(5) (2S,3R)-3-Hydroxybutane-1,2,3-tricarboxylate <=> Succinate. (2S,3R)-3-Hydroxybutane-1,2,3-tricarboxylate <=> Pyruvate + Succinate (R00409, EC 4.1.3.30). Catalysed by isocitrate/methylisocitrate lyase: RR32_13120; methylisocitrate lyase: prpB (RR32_17660).
(6) Succinate <=> Fumarate. Quinone + Succinate <=> Hydroquinone + Fumarate (R02164, EC 1.3.5.1). Catalysed by succinate dehydrogenase flavoprotein subunit: RR32_03955; succinate dehydrogenase iron-sulfur subunit: sdhB (RR32_03960); succinate dehydrogenase cytochrome b subunit: RR32_03945; succinate dehydrogenase membrane anchor subunit: RR32_03950.
(7) Fumarate <=> (S)-Malate. (S)-Malate <=> Fumarate + H2O (R01082, EC 4.2.1.2). Catalysed by fumarate hydratase, class I: RR32_15635; fumarate hydratase, class II: RR32_07875.
(8) (S)-Malate <=> Oxaloacetate. (S)-Malate + NAD+ <=> Oxaloacetate + NADH + H+ (R00342, EC 1.1.1.37). Catalysed by malate dehydrogenase: RR32_02485. Alternatively: (S)-Malate + Quinone <=> Oxaloacetate + Hydroquinone (R00361, EC 1.1.5.4). Catalysed by malate dehydrogenase (quinone): RR32_13515.

## Pentose phosphate pathway, non-oxidative phase, fructose-6P => ribose-5P (module M00007, complete in this genome)
(1) D-Fructose 6-phosphate + D-Glyceraldehyde 3-phosphate <=> D-Erythrose 4-phosphate + D-Xylulose 5-phosphate (R01067, EC 2.2.1.1). Catalysed by transketolase: RR32_10290.
(2) D-Erythrose 4-phosphate + D-Fructose 6-phosphate <=> Sedoheptulose 7-phosphate + D-Glyceraldehyde 3-phosphate. Sedoheptulose 7-phosphate + D-Glyceraldehyde 3-phosphate <=> D-Erythrose 4-phosphate + D-Fructose 6-phosphate (R08575, EC 2.2.1.2). Catalysed by transaldolase: RR32_07585.
(3) Sedoheptulose 7-phosphate + D-Glyceraldehyde 3-phosphate <=> D-Ribose 5-phosphate + D-Xylulose 5-phosphate (R01641, EC 2.2.1.1). Catalysed by transketolase: RR32_10290.
(4) D-Xylulose 5-phosphate <=> D-Ribulose 5-phosphate. D-Ribulose 5-phosphate <=> D-Xylulose 5-phosphate (R01529, EC 5.1.3.1). Catalysed by ribulose-phosphate 3-epimerase: RR32_14805.
(5) D-Ribulose 5-phosphate <=> D-Ribose 5-phosphate. D-Ribose 5-phosphate <=> D-Ribulose 5-phosphate (R01056, EC 5.3.1.6). Catalysed by ribose 5-phosphate isomerase A: RR32_08280.

## Catechol ortho-cleavage, catechol => 3-oxoadipate (module M00568, complete in this genome)
(1) Catechol <=> cis,cis-Muconate. Catechol + Oxygen <=> cis,cis-Muconate (R00817, EC 1.13.11.1). Catalysed by catechol 1,2-dioxygenase: RR32_08620.
(2) cis,cis-Muconate <=> (S)-5-Oxo-2,5-dihydrofuran-2-acetate (R06989, EC 5.5.1.1). Catalysed by muconate cycloisomerase: RR32_08630.
(3) (S)-5-Oxo-2,5-dihydrofuran-2-acetate <=> 2-Oxo-2,3-dihydrofuran-5-acetate (R06990, EC 5.3.3.4). Catalysed by muconolactone D-isomerase: RR32_08625.
(4) 2-Oxo-2,3-dihydrofuran-5-acetate <=> 3-Oxoadipate. 2-Oxo-2,3-dihydrofuran-5-acetate + H2O <=> 3-Oxoadipate (R02991, EC 3.1.1.24). Catalysed by 3-oxoadipate enol-lactonase: RR32_08415, RR32_08600.

## Anthranilate degradation, anthranilate => catechol (module M00637, complete in this genome)
(1) Anthranilate <=> Catechol. Anthranilate + Oxygen + NADH + H+ <=> Catechol + Ammonia + CO2 + NAD+ (R00823, EC 1.14.12.1). Catalysed by anthranilate 1,2-dioxygenase (deaminating, decarboxylating) large subunit: RR32_09230; anthranilate 1,2-dioxygenase (deaminating, decarboxylating) small subunit: RR32_09235; anthranilate 1,2-dioxygenase reductase component: antC (RR32_09240). Alternatively: Anthranilate + Oxygen + NADPH + H+ <=> Catechol + Ammonia + CO2 + NADP+ (R00825, EC 1.14.12.1). Catalysed by anthranilate 1,2-dioxygenase (deaminating, decarboxylating) large subunit: RR32_09230; anthranilate 1,2-dioxygenase (deaminating, decarboxylating) small subunit: RR32_09235; anthranilate 1,2-dioxygenase reductase component: antC.

## Phosphate acetyltransferase-acetate kinase pathway, acetyl-CoA => acetate (module M00579, complete in this genome)
(1) Acetyl-CoA <=> Acetyl phosphate. Acetyl-CoA + Orthophosphate <=> CoA + Acetyl phosphate (R00230, EC 2.3.1.8). Catalysed by phosphate acetyltransferase: RR32_15630.
(2) Acetyl phosphate <=> Acetate. ATP + Acetate <=> ADP + Acetyl phosphate (R00315, EC 2.7.2.1). Catalysed by acetate kinase: RR32_15625.

## Reductive pentose phosphate cycle (Calvin cycle) (module M00165, partly present)
(1) CO2 + D-Ribulose 1,5-bisphosphate <=> 3-Phospho-D-glycerate. Reaction R00024. No gene is listed for this step.
(2) 3-Phospho-D-glycerate <=> 3-Phospho-D-glyceroyl phosphate. ATP + 3-Phospho-D-glycerate <=> ADP + 3-Phospho-D-glyceroyl phosphate (R01512, EC 2.7.2.3). Catalysed by phosphoglycerate kinase: RR32_10170.
(3) 3-Phospho-D-glyceroyl phosphate <=> D-Glyceraldehyde 3-phosphate. D-Glyceraldehyde 3-phosphate + Orthophosphate + NAD+ <=> 3-Phospho-D-glyceroyl phosphate + NADH + H+ (R01061, EC 1.2.1.12). Catalysed by glyceraldehyde 3-phosphate dehydrogenase (phosphorylating): RR32_05120, RR32_12440.
(4) D-Glyceraldehyde 3-phosphate <=> Glycerone phosphate (R01015, EC 5.3.1.1). Catalysed by triosephosphate isomerase (TIM): RR32_16425.
(5) D-Glyceraldehyde 3-phosphate + Glycerone phosphate <=> D-Fructose 1,6-bisphosphate. D-Fructose 1,6-bisphosphate <=> Glycerone phosphate + D-Glyceraldehyde 3-phosphate (R01068, EC 4.1.2.13). Catalysed by fructose-bisphosphate aldolase, class II: RR32_10160.
(6) D-Fructose 1,6-bisphosphate <=> D-Fructose 6-phosphate. D-Fructose 1,6-bisphosphate + H2O <=> D-Fructose 6-phosphate + Orthophosphate (R00762, EC 3.1.3.11). Catalysed by fructose-1,6-bisphosphatase I: RR32_04800.
(7) D-Fructose 6-phosphate + D-Glyceraldehyde 3-phosphate <=> D-Erythrose 4-phosphate + D-Xylulose 5-phosphate. Reaction R01067 (RR32_10290), as in step 1 of module M00007.
(8) D-Erythrose 4-phosphate + Glycerone phosphate <=> Sedoheptulose 1,7-bisphosphate. Sedoheptulose 1,7-bisphosphate <=> Glycerone phosphate + D-Erythrose 4-phosphate (R01829, EC 4.1.2.13). Catalysed by fructose-bisphosphate aldolase, class II: RR32_10160.
(9) From the product of step 7: D-Erythrose 4-phosphate + D-Fructose 6-phosphate <=> Sedoheptulose 7-phosphate + D-Glyceraldehyde 3-phosphate. Reaction R08575 (RR32_07585), as in step 2 of module M00007.
(10) From the product of step 8: Sedoheptulose 1,7-bisphosphate <=> Sedoheptulose 7-phosphate. Reaction R01845. No gene is listed for this step.
(11) Sedoheptulose 7-phosphate + D-Glyceraldehyde 3-phosphate <=> D-Ribose 5-phosphate + D-Xylulose 5-phosphate. Reaction R01641 (RR32_10290), as in step 3 of module M00007.
(12) D-Ribose 5-phosphate <=> D-Ribulose 5-phosphate. Reaction R01056 (RR32_08280), as in step 5 of module M00007.
(13) From the product of step 11: D-Xylulose 5-phosphate <=> D-Ribulose 5-phosphate. Reaction R01529 (RR32_14805), as in step 4 of module M00007.
(14) D-Ribulose 5-phosphate <=> D-Ribulose 1,5-bisphosphate. Reaction R01523. No gene is listed for this step.

## Reductive citrate cycle (Arnon-Buchanan cycle) (module M00173, partly present)
(1) Acetyl-CoA <=> Pyruvate. Reaction R01196 or R10866. No gene is listed for this step.
(2) Pyruvate <=> Phosphoenolpyruvate. ATP + Pyruvate + H2O <=> AMP + Phosphoenolpyruvate + Orthophosphate (R00199, EC 2.7.9.2). Catalysed by pyruvate, water dikinase: RR32_07010.
(3) Phosphoenolpyruvate <=> Oxaloacetate. Orthophosphate + Oxaloacetate <=> H2O + Phosphoenolpyruvate + CO2 (R00345, EC 4.1.1.31). Catalysed by phosphoenolpyruvate carboxylase: RR32_00155.
(4) Oxaloacetate <=> (S)-Malate. Reaction R00342 (RR32_02485), as in step 8 of module M00982.
(5) (S)-Malate <=> Fumarate. Reaction R01082 (RR32_15635, RR32_07875), as in step 7 of module M00982.
(6) Fumarate <=> Succinate. Reaction R02164 (RR32_03955, sdhB, RR32_03945, RR32_03950), as in step 6 of module M00982.
(7) Succinate <=> Succinyl-CoA. ATP + Succinate + CoA <=> ADP + Orthophosphate + Succinyl-CoA (R00405, EC 6.2.1.5). Catalysed by succinyl-CoA synthetase alpha subunit: RR32_03985; succinyl-CoA synthetase beta subunit: sucC (RR32_03980).
(8) Succinyl-CoA <=> 2-Oxoglutarate. Reaction R01197. No gene is listed for this step.
(9) 2-Oxoglutarate <=> Isocitrate. Isocitrate + NADP+ <=> 2-Oxoglutarate + CO2 + NADPH + H+ (R00267, EC 1.1.1.42). Catalysed by isocitrate dehydrogenase: RR32_05230, RR32_05240.
(10) Isocitrate <=> cis-Aconitate. Isocitrate <=> cis-Aconitate + H2O (R01900, EC 4.2.1.3). Catalysed by aconitate hydratase 2 / 2-methylisocitrate dehydratase: RR32_07205; aconitate hydratase A / 2-methylisocitrate dehydratase: RR32_15380.
(11) cis-Aconitate <=> Citrate. Citrate <=> cis-Aconitate + H2O (R01325, EC 4.2.1.3). Catalysed by aconitate hydratase 2 / 2-methylisocitrate dehydratase: RR32_07205; aconitate hydratase A / 2-methylisocitrate dehydratase: RR32_15380.
(12) Citrate <=> (3S)-Citryl-CoA. Reaction R01322. No gene is listed for this step.
(13) (3S)-Citryl-CoA <=> Oxaloacetate + Acetyl-CoA. Reaction R00354. No gene is listed for this step.

## Phenylacetate degradation, phenylaxetate => acetyl-CoA/succinyl-CoA (module M00878, partly present)
(1) Phenylacetic acid <=> Phenylacetyl-CoA. ATP + Phenylacetic acid + CoA <=> AMP + Diphosphate + Phenylacetyl-CoA (R02539, EC 6.2.1.30). Catalysed by phenylacetate-CoA ligase: RR32_11335.
(2) Phenylacetyl-CoA <=> 2-(1,2-Epoxy-1,2-dihydrophenyl)acetyl-CoA. Phenylacetyl-CoA + Oxygen + NADPH + H+ <=> 2-(1,2-Epoxy-1,2-dihydrophenyl)acetyl-CoA + H2O + NADP+ (R09838, EC 1.14.13.149). Catalysed by ring-1,2-phenylacetyl-CoA epoxidase subunit PaaA: paaA (RR32_11380); ring-1,2-phenylacetyl-CoA epoxidase subunit PaaB: paaB (RR32_11375); ring-1,2-phenylacetyl-CoA epoxidase subunit PaaC: RR32_11370; ring-1,2-phenylacetyl-CoA epoxidase subunit PaaD: RR32_11365; ring-1,2-phenylacetyl-CoA epoxidase subunit PaaE: RR32_11360.
(3) 2-(1,2-Epoxy-1,2-dihydrophenyl)acetyl-CoA <=> 2-Oxepin-2(3H)-ylideneacetyl-CoA (R09837, EC 5.3.3.18). Catalysed by 2-(1,2-epoxy-1,2-dihydrophenyl)acetyl-CoA isomerase: RR32_11350.
(4) 2-Oxepin-2(3H)-ylideneacetyl-CoA <=> 3-Oxo-5,6-dehydrosuberyl-CoA semialdehyde. 2-Oxepin-2(3H)-ylideneacetyl-CoA + H2O <=> 3-Oxo-5,6-dehydrosuberyl-CoA semialdehyde (R09836, EC 3.3.2.12). Catalysed by oxepin-CoA hydrolase / 3-oxo-5,6-dehydrosuberyl-CoA semialdehyde dehydrogenase: RR32_11385.
(5) 3-Oxo-5,6-dehydrosuberyl-CoA semialdehyde <=> 3-Oxo-5,6-dehydrosuberyl-CoA. 3-Oxo-5,6-dehydrosuberyl-CoA semialdehyde + NADP+ + H2O <=> 3-Oxo-5,6-dehydrosuberyl-CoA + NADPH + H+ (R09820, EC 1.2.1.91). Catalysed by oxepin-CoA hydrolase / 3-oxo-5,6-dehydrosuberyl-CoA semialdehyde dehydrogenase: RR32_11385.
(6) 3-Oxo-5,6-dehydrosuberyl-CoA <=> 5-Carboxy-2-pentenoyl-CoA. 3-Oxo-5,6-dehydrosuberyl-CoA + CoA <=> 5-Carboxy-2-pentenoyl-CoA + Acetyl-CoA (R09839, EC 2.3.1.223). Catalysed by 2-(1,2-epoxy-1,2-dihydrophenyl)acetyl-CoA isomerase: RR32_11350.
(7) 5-Carboxy-2-pentenoyl-CoA <=> (3S)-3-Hydroxyadipyl-CoA. 5-Carboxy-2-pentenoyl-CoA + H2O <=> (3S)-3-Hydroxyadipyl-CoA (R06942, EC 4.2.1.17). Catalysed by enoyl-CoA hydratase: RR32_11140, RR32_11355, RR32_17495; 3-hydroxyacyl-CoA dehydrogenase / enoyl-CoA hydratase / 3-hydroxybutyryl-CoA epimerase: RR32_03115; 3-hydroxyacyl-CoA dehydrogenase / enoyl-CoA hydratase / 3-hydroxybutyryl-CoA epimerase / enoyl-CoA isomerase: fadB (RR32_16545).
(8) (3S)-3-Hydroxyadipyl-CoA <=> 3-Oxoadipyl-CoA. (3S)-3-Hydroxyadipyl-CoA + NAD+ <=> 3-Oxoadipyl-CoA + NADH + H+ (R06941, EC 1.1.1.157, 1.1.1.35). Catalysed by 3-hydroxybutyryl-CoA dehydrogenase: RR32_11150, RR32_11345; 3-hydroxyacyl-CoA dehydrogenase / enoyl-CoA hydratase / 3-hydroxybutyryl-CoA epimerase: RR32_03115; 3-hydroxyacyl-CoA dehydrogenase / enoyl-CoA hydratase / 3-hydroxybutyryl-CoA epimerase / enoyl-CoA isomerase: fadB.
(9) 3-Oxoadipyl-CoA <=> Succinyl-CoA. Succinyl-CoA + Acetyl-CoA <=> CoA + 3-Oxoadipyl-CoA (R00829, EC 2.3.1.16, 2.3.1.174). Catalysed by acetyl-CoA acyltransferase: fadA (RR32_16550); 3-oxoadipyl-CoA thiolase: RR32_08405, RR32_08605, RR32_11340.

## Pentose phosphate pathway (Pentose phosphate cycle) (module M00004, partly present)
(1) beta-D-Glucose 6-phosphate <=> D-Glucono-1,5-lactone 6-phosphate. Reaction R02736 or R10907. No gene is listed for this step.
(2) D-Glucono-1,5-lactone 6-phosphate <=> 6-Phospho-D-gluconate. D-Glucono-1,5-lactone 6-phosphate + H2O <=> 6-Phospho-D-gluconate (R02035, EC 3.1.1.31). Catalysed by 6-phosphogluconolactonase: RR32_07195.
(3) 6-Phospho-D-gluconate <=> D-Ribulose 5-phosphate. Reaction R01528 or R10221. No gene is listed for this step.
(4) D-Ribulose 5-phosphate <=> D-Xylulose 5-phosphate. Reaction R01529 (RR32_14805), as in step 4 of module M00007.
(5) From the product of step 3: D-Ribulose 5-phosphate <=> D-Ribose 5-phosphate. Reaction R01056 (RR32_08280), as in step 5 of module M00007.
(6) D-Ribose 5-phosphate + D-Xylulose 5-phosphate <=> Sedoheptulose 7-phosphate + D-Glyceraldehyde 3-phosphate. Reaction R01641 (RR32_10290), as in step 3 of module M00007.
(7) Sedoheptulose 7-phosphate + D-Glyceraldehyde 3-phosphate <=> D-Erythrose 4-phosphate + D-Fructose 6-phosphate. Reaction R08575 (RR32_07585), as in step 2 of module M00007.
(8) D-Erythrose 4-phosphate + D-Xylulose 5-phosphate <=> D-Fructose 6-phosphate + D-Glyceraldehyde 3-phosphate. Reaction R01067 (RR32_10290), as in step 1 of module M00007.
(9) D-Fructose 6-phosphate <=> alpha-D-Glucose 6-phosphate. alpha-D-Glucose 6-phosphate <=> D-Fructose 6-phosphate (R13199, EC 5.3.1.9). Catalysed by glucose-6-phosphate isomerase: RR32_17710.
(10) alpha-D-Glucose 6-phosphate <=> beta-D-Glucose 6-phosphate (R02739, EC 5.3.1.9). Catalysed by glucose-6-phosphate isomerase: RR32_17710.

## Ectoine biosynthesis, aspartate => ectoine (module M00033, partly present)
(1) L-Aspartate <=> 4-Phospho-L-aspartate. ATP + L-Aspartate <=> ADP + 4-Phospho-L-aspartate (R00480, EC 2.7.2.4). Catalysed by aspartate kinase: RR32_12450.
(2) 4-Phospho-L-aspartate <=> L-Aspartate 4-semialdehyde. L-Aspartate 4-semialdehyde + Orthophosphate + NADP+ <=> 4-Phospho-L-aspartate + NADPH + H+ (R02291, EC 1.2.1.11). Catalysed by aspartate-semialdehyde dehydrogenase: RR32_15915.
(3) L-Aspartate 4-semialdehyde <=> L-2,4-Diaminobutanoate. L-Glutamate + L-Aspartate 4-semialdehyde <=> 2-Oxoglutarate + L-2,4-Diaminobutanoate (R06977, EC 2.6.1.76). Catalysed by diaminobutyrate-2-oxoglutarate transaminase: RR32_05355.
(4) L-2,4-Diaminobutanoate <=> N(gamma)-Acetyldiaminobutyrate. Reaction R06978. No gene is listed for this step.
(5) N(gamma)-Acetyldiaminobutyrate <=> Ectoine. Reaction R06979. No gene is listed for this step.

## Entner-Doudoroff pathway, glucose-6P => glyceraldehyde-3P + pyruvate (module M00008, partly present)
(1) beta-D-Glucose 6-phosphate <=> D-Glucono-1,5-lactone 6-phosphate. Reaction R02736. No gene is listed for this step.
(2) D-Glucono-1,5-lactone 6-phosphate <=> 6-Phospho-D-gluconate. Reaction R02035 (RR32_07195), as in step 2 of module M00004.
(3) 6-Phospho-D-gluconate <=> 2-Dehydro-3-deoxy-6-phospho-D-gluconate. 6-Phospho-D-gluconate <=> 2-Dehydro-3-deoxy-6-phospho-D-gluconate + H2O (R02036, EC 4.2.1.12). Catalysed by phosphogluconate dehydratase: RR32_15620.
(4) 2-Dehydro-3-deoxy-6-phospho-D-gluconate <=> D-Glyceraldehyde 3-phosphate + Pyruvate (R05605, EC 4.1.2.14). Catalysed by 2-dehydro-3-deoxyphosphogluconate aldolase / (4S)-4-hydroxy-2-oxoglutarate aldolase: RR32_15615.

## Assimilatory sulfate reduction, sulfate => H2S (module M00176, partly present)
(1) Sulfate <=> Adenylyl sulfate. ATP + Sulfate <=> Diphosphate + Adenylyl sulfate (R00529, EC 2.7.7.4). Catalysed by sulfate adenylyltransferase subunit 1: cysN (RR32_13150); sulfate adenylyltransferase subunit 2: RR32_13155.
(2) Adenylyl sulfate <=> 3'-Phosphoadenylyl sulfate. Reaction R00509. No gene is listed for this step.
(3) 3'-Phosphoadenylyl sulfate <=> Sulfite. Thioredoxin + 3'-Phosphoadenylyl sulfate <=> Thioredoxin disulfide + Sulfite + Adenosine 3',5'-bisphosphate (R02021, EC 1.8.4.8). Catalysed by phosphoadenosine phosphosulfate reductase: RR32_03520.
(4) Sulfite <=> Hydrogen sulfide. Hydrogen sulfide + 3 NADP+ + 3 H2O <=> Sulfite + 3 NADPH + 3 H+ (R00858, EC 1.8.1.2). Catalysed by sulfite reductase (NADPH) flavoprotein alpha-component: RR32_03395; sulfite reductase (NADPH) hemoprotein beta-component: RR32_03145.

## Assimilatory nitrate reduction, nitrate => ammonia (module M00531, partly present)
(1) Nitrate <=> Nitrite. Nitrite + Acceptor + H2O <=> Nitrate + Reduced acceptor (R00798, EC 1.7.99.-). Catalysed by assimilatory nitrate reductase catalytic subunit: RR32_07795.
(2) Nitrite <=> Ammonia. Ammonia + 3 NAD+ + 2 H2O <=> Nitrite + 3 NADH + 3 H+ (R00787, EC 1.7.1.15, 1.7.1.4). Catalysed by nitrite reductase (NADH) large subunit: RR32_07785; nitrite reductase [NAD(P)H] large subunit: RR32_07790. Alternatively: Ammonia + 3 NADP+ + 2 H2O <=> Nitrite + 3 NADPH + 3 H+ (R00789, EC 1.7.1.4). Catalysed by nitrite reductase [NAD(P)H] large subunit: RR32_07790.

## Dimethylsulfoniopropionate (DMSP) degradation, demethylation pathway, DMSP => methanethiol (module M00990, partly present)
(1) S,S-Dimethyl-beta-propiothetin <=> 3-(Methylthio)propanoate. Reaction R10333. No gene is listed for this step.
(2) 3-(Methylthio)propanoate <=> 3-(Methylthio)propanoyl-CoA. ATP + 3-(Methylthio)propanoate + CoA <=> AMP + Diphosphate + 3-(Methylthio)propanoyl-CoA (R10820, EC 6.2.1.44). Catalysed by 3-(methylthio)propionyl---CoA ligase: RR32_15110.
(3) 3-(Methylthio)propanoyl-CoA <=> 3-(Methylthio)acryloyl-CoA. 3-(Methylthio)propanoyl-CoA + Acceptor <=> 3-(Methylthio)acryloyl-CoA + Reduced acceptor (R11130, EC 1.3.99.41). Catalysed by 3-(methylsulfanyl)propanoyl-CoA dehydrogenase: RR32_02025, RR32_02950, RR32_02955.
(4) 3-(Methylthio)acryloyl-CoA <=> Methanethiol + Acetaldehyde. Reaction R10936. No gene is listed for this step.

## Further reactions
* Acetyl-CoA <=> Malonyl-CoA. ATP + Acetyl-CoA + HCO3- <=> ADP + Orthophosphate + Malonyl-CoA (R00742, EC 6.4.1.2). Catalysed by acetyl-CoA carboxylase, biotin carboxylase subunit: RR32_07750; acetyl-CoA carboxylase carboxyl transferase subunit alpha: RR32_15020; acetyl-CoA carboxylase carboxyl transferase subunit beta: RR32_03045; acetyl-CoA carboxylase biotin carboxyl carrier protein: RR32_07755; acetyl-CoA/propionyl-CoA/long-chain acyl-CoA carboxylase, biotin carboxylase, biotin carboxyl carrier protein: RR32_11700.
* 3-Hydroxypropionyl-CoA <=> Propenoyl-CoA. 3-Hydroxypropionyl-CoA <=> Propenoyl-CoA + H2O (R03045, EC 4.2.1.17). Catalysed by enoyl-CoA hydratase: RR32_11140, RR32_11355, RR32_17495; 3-hydroxyacyl-CoA dehydrogenase / enoyl-CoA hydratase / 3-hydroxybutyryl-CoA epimerase: RR32_03115; 3-hydroxyacyl-CoA dehydrogenase / enoyl-CoA hydratase / 3-hydroxybutyryl-CoA epimerase / enoyl-CoA isomerase: fadB.
* Propenoyl-CoA <=> Propanoyl-CoA. Propanoyl-CoA + NADP+ <=> Propenoyl-CoA + NADPH + H+ (R00919, EC 1.3.1.-). Catalysed by acrylyl-CoA reductase (NADPH): RR32_18375.
* Propanoyl-CoA <=> (S)-Methylmalonyl-CoA. ATP + Propanoyl-CoA + HCO3- <=> ADP + Orthophosphate + (S)-Methylmalonyl-CoA (R01859, EC 6.4.1.3). Catalysed by acetyl-CoA/propionyl-CoA/long-chain acyl-CoA carboxylase, biotin carboxylase, biotin carboxyl carrier protein: RR32_11700.
* Crotonoyl-CoA <=> (S)-3-Hydroxybutanoyl-CoA. (S)-3-Hydroxybutanoyl-CoA <=> Crotonoyl-CoA + H2O (R03026, EC 4.2.1.17). Catalysed by enoyl-CoA hydratase: RR32_11140, RR32_11355, RR32_17495; 3-hydroxyacyl-CoA dehydrogenase / enoyl-CoA hydratase / 3-hydroxybutyryl-CoA epimerase: RR32_03115; 3-hydroxyacyl-CoA dehydrogenase / enoyl-CoA hydratase / 3-hydroxybutyryl-CoA epimerase / enoyl-CoA isomerase: fadB.
* (S)-3-Hydroxybutanoyl-CoA <=> Acetoacetyl-CoA. (S)-3-Hydroxybutanoyl-CoA + NAD+ <=> Acetoacetyl-CoA + NADH + H+ (R01975, EC 1.1.1.35). Catalysed by 3-hydroxyacyl-CoA dehydrogenase / enoyl-CoA hydratase / 3-hydroxybutyryl-CoA epimerase: RR32_03115; 3-hydroxyacyl-CoA dehydrogenase / enoyl-CoA hydratase / 3-hydroxybutyryl-CoA epimerase / enoyl-CoA isomerase: fadB.
* Acetoacetyl-CoA <=> Acetyl-CoA. 2 Acetyl-CoA <=> CoA + Acetoacetyl-CoA (R00238, EC 2.3.1.16, 2.3.1.9). Catalysed by acetyl-CoA C-acetyltransferase: RR32_03120, RR32_03165, RR32_07600, RR32_09355; acetyl-CoA acyltransferase: fadA.
* 2-Hydroxymuconate <=> gamma-Oxalocrotonate (R03966, EC 5.3.2.6). Catalysed by 4-oxalocrotonate tautomerase: RR32_07675.
* 2-Hydroxy-5-methyl-cis,cis-muconate <=> 2-Oxo-5-methyl-cis-muconate (R05389, EC 5.3.2.6). Catalysed by 4-oxalocrotonate tautomerase: RR32_07675.
* Oxaloacetate + Acetyl-CoA <=> Citrate. Citrate + CoA <=> Acetyl-CoA + H2O + Oxaloacetate (R00351, EC 2.3.3.1, 2.3.3.5). Catalysed by citrate synthase: gltA (RR32_03940); 2-methylcitrate synthase: RR32_17655.
* Isocitrate <=> Oxalosuccinate. Isocitrate + NADP+ <=> Oxalosuccinate + NADPH + H+ (R01899, EC 1.1.1.42). Catalysed by isocitrate dehydrogenase: RR32_05230, RR32_05240.
* Oxalosuccinate <=> 2-Oxoglutarate. Oxalosuccinate <=> 2-Oxoglutarate + CO2 (R00268, EC 1.1.1.42). Catalysed by isocitrate dehydrogenase: RR32_05230, RR32_05240.
* 2-Oxoglutarate <=> L-Glutamate. L-Glutamate + NADP+ + H2O <=> 2-Oxoglutarate + Ammonia + NADPH + H+ (R00248, EC 1.4.1.13, 1.4.1.3, 1.4.1.4). Catalysed by glutamate dehydrogenase (NAD(P)+): RR32_01910; glutamate dehydrogenase (NADP+): RR32_13020; glutamate synthase (NADPH) large chain: gltB (RR32_01645); glutamate synthase (NADPH) small chain: RR32_01650.
* 5-Oxopentanoate <=> Glutarate. 5-Oxopentanoate + NAD+ + H2O <=> Glutarate + NADH + H+ (R02401, EC 1.2.1.20). Catalysed by succinate-semialdehyde dehydrogenase / glutarate-semialdehyde dehydrogenase: gabD (RR32_01035), gabD (RR32_13930).
* Glutarate <=> Glutaryl-CoA. Glutarate + Succinyl-CoA <=> Glutaryl-CoA + Succinate (R13035, EC 2.8.3.-). Catalysed by glutaryl-CoA transferase: RR32_11190, RR32_14710.
* Glutaryl-CoA <=> Crotonoyl-CoA. Glutaryl-CoA + Electron-transferring flavoprotein <=> Crotonoyl-CoA + Reduced electron-transferring flavoprotein + CO2 (R02488, EC 1.3.8.6). Catalysed by glutaryl-CoA dehydrogenase: RR32_14720.
* L-Lysine <=> D-Lysine (R00460, EC 5.1.1.10). Catalysed by amino-acid racemase: RR32_06775.
* Glycine <=> L-Serine. 5,10-Methylenetetrahydrofolate + Glycine + H2O <=> Tetrahydrofolate + L-Serine (R00945, EC 2.1.2.1). Catalysed by glycine hydroxymethyltransferase: glyA (RR32_06075).
* Hydroxypyruvate <=> D-Glycerate. D-Glycerate + NAD+ <=> Hydroxypyruvate + NADH + H+ (R01388, EC 1.1.1.81). Catalysed by glyoxylate/hydroxypyruvate/2-ketogluconate reductase: RR32_06385.
* D-Glycerate <=> 2-Phospho-D-glycerate. D-Glycerate + ATP <=> 2-Phospho-D-glycerate + ADP (R08572, EC 2.7.1.165). Catalysed by glycerate 2-kinase: RR32_04550.
* 2-Phospho-D-glycerate <=> Phosphoenolpyruvate. 2-Phospho-D-glycerate <=> Phosphoenolpyruvate + H2O (R00658, EC 4.2.1.11). Catalysed by enolase 1/2/3: eno (RR32_08370).
* trans-Cinnamate <=> cis-3-(3-Carboxyethenyl)-3,5-cyclohexadiene-1,2-diol. trans-Cinnamate + Oxygen + NADH + H+ <=> cis-3-(3-Carboxyethenyl)-3,5-cyclohexadiene-1,2-diol + NAD+ (R06783, EC 1.14.12.19). Catalysed by 3-phenylpropionate/trans-cinnamate dioxygenase ferredoxin reductase component: RR32_13380.
* Acetate <=> Acetyl-CoA. ATP + Acetate + CoA <=> AMP + Diphosphate + Acetyl-CoA (R00235, EC 6.2.1.1). Catalysed by acetyl-CoA synthetase: RR32_00880, RR32_07110, RR32_17505.
* 10-Formyltetrahydrofolate <=> 5,10-Methenyltetrahydrofolate. 5,10-Methenyltetrahydrofolate + H2O <=> 10-Formyltetrahydrofolate + H+ (R01655, EC 3.5.4.9). Catalysed by methylenetetrahydrofolate dehydrogenase (NADP+) / methenyltetrahydrofolate cyclohydrolase: RR32_04140.
* 5,10-Methenyltetrahydrofolate <=> 5,10-Methylenetetrahydrofolate. 5,10-Methylenetetrahydrofolate + NADP+ <=> 5,10-Methenyltetrahydrofolate + NADPH (R01220, EC 1.5.1.5). Catalysed by methylenetetrahydrofolate dehydrogenase (NADP+) / methenyltetrahydrofolate cyclohydrolase: RR32_04140.
* 5,10-Methylenetetrahydrofolate <=> 5-Methyltetrahydrofolate. 5-Methyltetrahydrofolate + NAD+ <=> 5,10-Methylenetetrahydrofolate + NADH + H+ (R07168, EC 1.5.1.54). Catalysed by methylenetetrahydrofolate reductase (NADH): RR32_05735, RR32_08895.
* (2R)-3-Sulfolactate <=> 3-Sulfopyruvate. (2R)-3-Sulfolactate + NAD+ <=> 3-Sulfopyruvate + NADH + H+ (R07136, EC 1.1.1.37). Catalysed by malate dehydrogenase: RR32_02485.
* 5-Carboxymethyl-2-hydroxymuconate <=> 5-Carboxy-2-oxohept-3-enedioate (R04379, EC 5.3.3.10). Catalysed by 5-carboxymethyl-2-hydroxymuconate isomerase: RR32_07360.
* 3-Oxopropanoate <=> Acetyl-CoA. 3-Oxopropanoate + CoA + NAD+ <=> Acetyl-CoA + CO2 + NADH + H+ (R00705, EC 1.2.1.18, 1.2.1.27). Catalysed by malonate-semialdehyde dehydrogenase (acetylating) / methylmalonate-semialdehyde dehydrogenase: RR32_06485, RR32_17515.
* 3-Oxopropanoate <=> Acetyl-CoA. 3-Oxopropanoate + CoA + NADP+ <=> Acetyl-CoA + CO2 + NADPH + H+ (R00706, EC 1.2.1.18). Catalysed by malonate-semialdehyde dehydrogenase (acetylating) / methylmalonate-semialdehyde dehydrogenase: RR32_06485, RR32_17515.
* (S)-Malate <=> Pyruvate + CO2. (S)-Malate + NADP+ <=> Pyruvate + CO2 + NADPH + H+ (R00216, EC 1.1.1.40). Catalysed by malate dehydrogenase (oxaloacetate-decarboxylating)(NADP+): RR32_05720.
* Acetaldehyde <=> Acetate. Acetaldehyde + NADP+ + H2O <=> Acetate + NADPH + H+ (R00711, EC 1.2.1.-). Catalysed by aldehyde dehydrogenase: RR32_07335.
* Glycolate <=> Glyoxylate. Glycolate + NADP+ <=> Glyoxylate + NADPH + H+ (R00465, EC 1.1.1.79). Catalysed by glyoxylate/hydroxypyruvate/2-ketogluconate reductase: RR32_06385.
* Succinate <=> Succinyl-CoA. Succinyl-CoA + Acetate <=> Acetyl-CoA + Succinate (R10343, EC 2.8.3.18). Catalysed by succinyl-CoA:acetate CoA-transferase: RR32_01375.
* Fumarate + Acetoacetate <=> 4-Fumarylacetoacetate. Acetoacetate + Fumarate <=> 4-Fumarylacetoacetate + H2O (R01364, EC 3.7.1.2). Catalysed by fumarylacetoacetase: RR32_00345.
* (S)-Malate <=> Glyoxylate. (S)-Malate + CoA <=> Acetyl-CoA + H2O + Glyoxylate (R00472, EC 2.3.3.9). Catalysed by malate synthase: RR32_09985.
* Phosphonoacetaldehyde <=> Acetaldehyde. Phosphonoacetaldehyde + H2O <=> Acetaldehyde + Orthophosphate (R00747, EC 3.11.1.1). Catalysed by phosphonoacetaldehyde hydrolase: RR32_11205.
* Pyruvate <=> Acetyl-CoA. Pyruvate + CoA + NAD+ <=> Acetyl-CoA + CO2 + NADH + H+ (R00209, EC 1.2.1.104). Catalysed by pyruvate dehydrogenase E1 component: aceE (RR32_00785); dihydrolipoyl dehydrogenase: RR32_02730, RR32_03975, RR32_09490; pyruvate dehydrogenase E2 component (dihydrolipoyllysine-residue acetyltransferase): RR32_00790, RR32_09495.
* Succinate semialdehyde <=> Succinate. Succinate semialdehyde + NAD+ + H2O <=> Succinate + NADH + H+ (R00713, EC 1.2.1.16). Catalysed by succinate-semialdehyde dehydrogenase / glutarate-semialdehyde dehydrogenase: gabD.
* Succinate semialdehyde <=> Succinate. Succinate semialdehyde + NADP+ + H2O <=> Succinate + NADPH + H+ (R00714, EC 1.2.1.16, 1.2.1.79). Catalysed by succinate-semialdehyde dehydrogenase / glutarate-semialdehyde dehydrogenase: gabD.
* (S)-3-Hydroxybutanoyl-CoA <=> Acetoacetyl-CoA. (S)-3-Hydroxybutanoyl-CoA + NADP+ <=> Acetoacetyl-CoA + NADPH + H+ (R01976, EC 1.1.1.157). Catalysed by 3-hydroxybutyryl-CoA dehydrogenase: RR32_11150, RR32_11345.
* 4-Methylcatechol <=> 3-Methyl-cis,cis-hexadienedioate. 4-Methylcatechol + Oxygen <=> 3-Methyl-cis,cis-hexadienedioate (R05299, EC 1.13.11.1). Catalysed by catechol 1,2-dioxygenase: RR32_08620.
* 3-Methyl-cis,cis-hexadienedioate <=> 3-Methylmuconolactone (R09229, EC 5.5.1.1). Catalysed by muconate cycloisomerase: RR32_08630.
* Oxaloacetate <=> Phosphoenolpyruvate. GTP + Oxaloacetate <=> GDP + Phosphoenolpyruvate + CO2 (R00431, EC 4.1.1.32). Catalysed by phosphoenolpyruvate carboxykinase (GTP): RR32_04170.
* Oxaloacetate <=> Phosphoenolpyruvate. ITP + Oxaloacetate <=> IDP + Phosphoenolpyruvate + CO2 (R00726, EC 4.1.1.32). Catalysed by phosphoenolpyruvate carboxykinase (GTP): RR32_04170.
* Adipyl-CoA <=> 5-Carboxy-2-pentenoyl-CoA. Adipyl-CoA + FAD <=> 5-Carboxy-2-pentenoyl-CoA + FADH2 (R06943, EC 1.3.99.-). Catalysed by acyl-CoA dehydrogenase: RR32_11135, RR32_11195.
* L-Glutamate <=> L-Glutamine. 2 L-Glutamate + NADP+ <=> L-Glutamine + 2-Oxoglutarate + NADPH + H+ (R00114, EC 1.4.1.13). Catalysed by glutamate synthase (NADPH) large chain: gltB; glutamate synthase (NADPH) small chain: RR32_01650.
* L-Glutamate <=> 2-Oxoglutarate. L-Glutamate + NAD+ + H2O <=> 2-Oxoglutarate + Ammonia + NADH + H+ (R00243, EC 1.4.1.3). Catalysed by glutamate dehydrogenase (NAD(P)+): RR32_01910.
* 2-Oxoglutarate <=> Succinyl-CoA. 2-Oxoglutarate + CoA + NAD+ <=> Succinyl-CoA + CO2 + NADH + H+ (R08549, EC 1.2.1.105). Catalysed by 2-oxoglutarate dehydrogenase E1 component: RR32_03965; dihydrolipoyl dehydrogenase: RR32_02730, RR32_03975, RR32_09490; 2-oxoglutarate dehydrogenase E2 component (dihydrolipoamide succinyltransferase): RR32_03970.
* 4-Aminobutanoate <=> Succinate semialdehyde. 4-Aminobutanoate + 2-Oxoglutarate <=> Succinate semialdehyde + L-Glutamate (R01648, EC 2.6.1.19). Catalysed by 4-aminobutyrate aminotransferase: RR32_01030.
* L-Glutamate <=> L-Glutamyl-tRNA(Glu). tRNA(Glu) + L-Glutamate + ATP <=> L-Glutamyl-tRNA(Glu) + Diphosphate + AMP (R05578, EC 6.1.1.17). Catalysed by glutamyl-tRNA synthetase: RR32_01545.
